# De Novo Triacylglycerol Biosynthesis TG(8:0/a-21:0/a-17:0) (SMP0037473, PW038376)

Organism: Homo sapiens
Category: Metabolite Pathway / Metabolic

## Steps
1. NADH + Dihydroxyacetone phosphate + Hydrogen Ion => NAD + Glycerol 3-phosphate; enzyme: Glycerol-3-phosphate dehydrogenase [NAD(+)], cytoplasmic (GPD1)
2. Octanoyl-CoA + Glycerol 3-phosphate => Coenzyme A + LPA(8:0/0:0); enzyme: Glycerol-3-phosphate acyltransferase 1, mitochondrial (GPAM)
3. LPA(8:0/0:0) + Anteisoheneicosanoyl-CoA => Coenzyme A + PA(8:0/a-21:0); enzyme: 1-acyl-sn-glycerol-3-phosphate acyltransferase alpha (AGPAT1)
4. Water + PA(8:0/a-21:0) => DG(8:0/a-21:0/0:0) + Phosphate; enzyme: Phosphatidate phosphatase LPIN1 (LPIN1)
5. Anteisoheptadecanoyl-CoA + DG(8:0/a-21:0/0:0) => Coenzyme A + TG(8:0/a-21:0/a-17:0); enzyme: Diacylglycerol O-acyltransferase 1 (DGAT1)

## Linked pathways
Glycolysis via Dihydroxyacetone phosphate

## Proteins
Glycerol-3-phosphate acyltransferase 1, mitochondrial (GPAM, Q9HCL2); Glycerol-3-phosphate dehydrogenase [NAD(+)], cytoplasmic (GPD1, P21695); 1-acyl-sn-glycerol-3-phosphate acyltransferase alpha (AGPAT1, Q99943); Diacylglycerol O-acyltransferase 1 (DGAT1, O75907); Phosphatidate phosphatase LPIN1 (LPIN1, Q14693)

## Metabolites
Anteisoheneicosanoyl-CoA; Anteisoheptadecanoyl-CoA; Coenzyme A; DG(8:0/a-21:0/0:0); Dihydroxyacetone phosphate; Glycerol 3-phosphate; Hydrogen Ion; LPA(8:0/0:0); NAD; NADH; Octanoyl-CoA; PA(8:0/a-21:0); Phosphate; TG(8:0/a-21:0/a-17:0); Water

## Description
A triglyceride (TG, triacylglycerol, TAG, or triacylglyceride) is an ester derived from glycerol and three fatty acids. Triglycerides are the main constituents of body fat in humans and other animals, as well as vegetable fat. They are also present in the blood to enable the bidirectional transference of adipose fat and blood glucose from the liver, and are a major component of human skin oils. (Wikipedia) De novo biosynthesis of triglycerides is also known as the phosphatidic acid pathway, and it is mainly associated with the liver and adipose tissue. All membrane-localized enzymes are coloured dark green in the image. First, dihydroxyacetone phosphate (or glycerone phosphate) from glycolysis is used by the cytosolic enzyme glycerol-3-phosphate dehydrogenase [NAD(+)] to synthesize sn-glycerol 3-phosphate. Second, the mitochondrial outer membrane enzyme glycerol-3-phosphate acyltransferase esterifies an acyl-group to the sn-1 position of sn-glycerol 3-phosphate to form 1-acyl-sn-glycerol 3-phosphate (lysophosphatidic acid or LPA). The next three steps are localized to the endoplasmic reticulum membrane. The enzyme 1-acyl-sn-glycerol-3-phosphate acyltransferase converts LPA into phosphatidic acid (1,2-diacyl-sn-glycerol 3-phosphate) by esterifying an acyl-group to the sn-2 position of the glycerol backbone. Next, magnesium-dependent phosphatidate phosphatase catalyzes the conversion of phosphatidic acid into diacylglycerol. Last, the enzyme diacylglycerol O-acyltransferase synthesizes triacylglycerol from diacylglycerol and a fatty acyl-CoA.

## References
PMID 18238778, PMID 21873652, PMID 16214399, PMID 8944226, PMID 24549054, PMID 7772607, PMID 14702039, PMID 17974005